sf301 (PaulineGHG/aucomana): gluconeogenesis I
Organism: an organism or community that the file does not name
13 reactions and 26 genes.

1. (S)-Malate:NADP+ oxidoreductase(oxaloacetate-decarboxylating) (1.1.1.39-RXN)
   (S)-malate + NAD+ → pyruvate + CO2 + NADH  (cytosol)
   Genes: SF1746

2. phosphoenolpyruvate synthase (PEPSYNTH-RXN)
   H2O + ATP + pyruvate ⇌ 2 H+ + phosphate + phosphoenolpyruvate + AMP  (cytosol)
   Genes: SF1528

3. enolase (2PGADEHYDRAT-RXN)
   2-phospho-D-glycerate ⇌ H2O + phosphoenolpyruvate  (cytosol)
   Genes: (SF1591) or (SF2794) or (SF4039)

4. putative 2,3-bisphosphoglycerate-independent phosphoglycerate mutase (3PGAREARR-RXN)
   2-phospho-D-glycerate ⇌ 3-phospho-D-glycerate  (cytosol)
   Genes: (SF3651) or (SF4427) or (SF0549)

5. phosphoglycerate kinase (PHOSGLYPHOS-RXN)
   3-phospho-D-glycerate + ATP ⇌ ADP + 3-phospho-D-glyceroyl phosphate  (cytosol)
   Genes: SF2911

6. glyceraldehyde-3-phosphate dehydrogenase A (GAPOXNPHOSPHN-RXN)
   D-glyceraldehyde 3-phosphate + phosphate + NAD+ ⇌ H+ + 3-phospho-D-glyceroyl phosphate + NADH  (cytosol)
   Genes: (SF1795) or (SF1444) or (SF1796)

7. fructose-bisphosphate aldolase, class II (F16ALDOLASE-RXN)
   β-D-fructose 1,6-bisphosphate ⇌ glycerone phosphate + D-glyceraldehyde 3-phosphate  (cytosol)
   Genes: (SF2910) or (SF2159) or (SF1450)

8. triosephosphate isomerase (TRIOSEPISOMERIZATION-RXN)
   D-glyceraldehyde 3-phosphate ⇌ glycerone phosphate  (cytosol)
   Genes: SF3997

9. fructose-bisphosphatase (F16BDEPHOS-RXN)
   β-D-fructose 1,6-bisphosphate + H2O → phosphate + β-D-fructofuranose 6-phosphate  (cytosol)
   Genes: (SF4258) or (SF4003) or (SF2920) or (SF0538)

10. glucosephosphate isomerase (PGLUCISOM-RXN)
   D-glucopyranose 6-phosphate ⇌ β-D-fructofuranose 6-phosphate  (cytosol)
   Genes: SF4180

11. malate dehydrogenase (MALATE-DEH-RXN)
   (S)-malate + NAD+ ⇌ oxaloacetate + NADH + H+  (cytosol)
   Genes: (SF3276) or (SF1746) or (SF0751) or (SF3619)

12. phosphoenolpyruvate carboxykinase (PEPCARBOXYKIN-RXN)
   oxaloacetate + ATP → phosphoenolpyruvate + ADP + CO2  (cytosol)
   Genes: SF3422

13. (S)-Malate:NADP+ oxidoreductase(oxaloacetate-decarboxylating) (MALIC-NADP-RXN)
   (S)-malate + NADP+ → pyruvate + CO2 + NADPH  (cytosol)
   Genes: SF2505